Galactose metabolism in Clostridioides mangenotii TR
Subsystem of AGORA2 Clostridioides mangenotii TR, a genome-scale metabolic model of Clostridioides mangenotii TR, version 2.01. It holds 3 reactions and 4 genes.

1. Galactose-1-Phosphate Uridylyltransferase (GALT), EC 2.7.7.10, 2.7.7.64
   D-galactopyranose 1-phosphate + H+ + UTP <=> Diphosphate + UDP-D-galactose(2-)  (cytosol)
   Genes: T473_RS0103320

2. UDPglucose 4-Epimerase (UDPG4E), EC 5.1.3.2
   UDPglucose <=> UDP-D-galactose(2-)  (cytosol)
   Genes: T473_RS0101225 or T473_RS0111375

3. UTP-Glucose-1-Phosphate Uridylyltransferase (GALU), EC 2.7.7.9
   D-Glucose 1-phosphate + H+ + UTP <=> Diphosphate + UDPglucose  (cytosol)
   Genes: T473_RS0106525

Genes: T473_RS0103320, T473_RS0106525, T473_RS0101225, T473_RS0111375